Organism: Rattus norvegicus
Category: Metabolic

Summary
A triglyceride (TG, triacylglycerol, TAG, or triacylglyceride) is an ester derived from glycerol and three fatty acids. Triglycerides are the main constituents of body fat in humans and other animals, as well as vegetable fat. They are also present in the blood to enable the bidirectional transference of adipose fat and blood glucose from the liver, and are a major component of human skin oils (Wikipedia). De novo biosynthesis of triglycerides is also known as the phosphatidic acid pathway, and it is mainly associated with the liver and adipose tissue. All membrane-localized enzymes are coloured dark green in the image. First, dihydroxyacetone phosphate (or glycerone phosphate) from glycolysis is used by the cytosolic enzyme glycerol-3-phosphate dehydrogenase [NAD(+)] to synthesize sn-glycerol 3-phosphate. Second, the mitochondrial outer membrane enzyme glycerol-3-phosphate acyltransferase esterifies an acyl-group to the sn-1 position of sn-glycerol 3-phosphate to form 1-acyl-sn-glycerol 3-phosphate (lysophosphatidic acid or LPA). The next three steps are localized to the endoplasmic reticulum membrane. The enzyme 1-acyl-sn-glycerol-3-phosphate acyltransferase converts LPA into phosphatidic acid (1,2-diacyl-sn-glycerol 3-phosphate) by esterifying an acyl-group to the sn-2 position of the glycerol backbone. Next, magnesium-dependent phosphatidate phosphatase catalyzes the conversion of phosphatidic acid into diacylglycerol. Last, the enzyme diacylglycerol O-acyltransferase synthesizes triacylglycerol from diacylglycerol and a fatty acyl-CoA.

Reactions and transport
1. NADH + Dihydroxyacetone phosphate + Hydrogen Ion => NAD + Glycerol 3-phosphate; catalyst: Glycerol-3-phosphate dehydrogenase [NAD(+)], cytoplasmic (Gpd1l)
2. Palmityl-CoA + Glycerol 3-phosphate => Coenzyme A + LPA(16:0/0:0); catalyst: Glycerol-3-phosphate acyltransferase 2, mitochondrial (Gpat2)
3. Transport: LPA(16:0/0:0) [Mitochondrial Outer Membrane] => LPA(16:0/0:0) [Endoplasmic Reticulum Membrane]
4. LPA(16:0/0:0) + Erucoyl-CoA => Coenzyme A + PA(16:0/22:1(13Z)); catalyst: 1-acylglycerol-3-phosphate O-acyltransferase 1
5. Water + PA(16:0/22:1(13Z)) => DG(16:0/22:1(13Z)/0:0) + Phosphate; catalyst: Lipin 2
6. DG(16:0/22:1(13Z)/0:0) + Adrenoyl-CoA => Coenzyme A + TG(16:0/22:1(13Z)/22:4(7Z,10Z,13Z,16Z)); catalyst: Diacylglycerol O-acyltransferase (Dgat1)

Linked pathways
Glycolysis via Dihydroxyacetone phosphate

Proteins
Glycerol-3-phosphate dehydrogenase [NAD(+)] (Gpd1l, D3ZAP9); Glycerol-3-phosphate acyltransferase 2, mitochondrial (Gpat2, D3ZI76); 1-acylglycerol-3-phosphate O-acyltransferase 1; Lipin 2; Diacylglycerol O-acyltransferase 1 (Dgat1, Q9ERM3)

Metabolites
Adrenoyl-CoA; Coenzyme A; DG(16:0/22:1(13Z)/0:0); Dihydroxyacetone phosphate; Erucoyl-CoA; Glycerol 3-phosphate; Hydrogen Ion; LPA(16:0/0:0); NAD; NADH; PA(16:0/22:1(13Z)); Palmityl-CoA; Phosphate; TG(16:0/22:1(13Z)/22:4(7Z,10Z,13Z,16Z)); Water

Pathway: De Novo Triacylglycerol Biosynthesis TG(16:0/22:1(13Z)/22:4(7Z,10Z,13Z,16Z)) (SMP0089451, PW090471)